A KEGG organism pathway
Organism: Rhodococcus pyridinivorans TG9 (Prokaryotes > Bacteria > Actinomycetota > Rhodococcus)
The steps and any description are KEGG's general ones. This genome's genes are matched to them by orthology.

[Genes]
  CEJ39_23035: 3'-5' exonuclease [K02342; EC 2.7.7.7]
  CEJ39_16580: hypothetical protein [K02342; EC 2.7.7.7]
  CEJ39_16310: DNA polymerase III subunit alpha [K02337; EC 2.7.7.7]
  CEJ39_04415: DNA polymerase III subunit gamma/tau [K02343; EC 2.7.7.7]
  holB (CEJ39_04950): DNA polymerase III subunit delta' [K02341; EC 2.7.7.7]
  CEJ39_17485: DNA polymerase III subunit delta [K02340; EC 2.7.7.7]
  CEJ39_02950: DNA polymerase III subunit beta [K02338; EC 2.7.7.7]
  dnaB (CEJ39_02390): replicative DNA helicase [K02314; EC 5.6.2.3]
  CEJ39_17260: DNA primase [K02316; EC 2.7.7.101]
  CEJ39_02405: single-stranded DNA-binding protein [K03111]
  CEJ39_23220: ribonuclease HI [K03469; EC 3.1.26.4]
  CEJ39_16795: bifunctional RNase H/acid phosphatase [K22316; EC 3.1.26.4, 3.1.3.73]
  CEJ39_11810: ribonuclease HII [K03470; EC 3.1.26.4]
  CEJ39_15750: DNA polymerase I [K02335; EC 2.7.7.7]
  CEJ39_17770: DNA ligase (NAD(+)) LigA [K01972; EC 6.5.1.2]

The pathway described above: DNA replication - Rhodococcus pyridinivorans TG9
KEGG pathway rby03030
Class: Genetic Information Processing > Replication and repair
